Cardiolipin Biosynthesis CL(11:0/a-17:0/20:0/21:0) (SMP0260845)

Organism: Mus musculus
Category: Metabolite Pathway / Metabolic

Summary:
Cardiolipin (CL) is an important component of the inner mitochondrial membrane where it constitutes about 20% of the total lipid composition. It is essential for the optimal function of numerous enzymes that are involved in mitochondrial energy metabolism (Wikipedia). Cardiolipin biosynthesis occurs mainly in the mitochondria, but there also exists an alternative synthesis route for CDP-diacylglycerol that takes place in the endoplasmic reticulum. This second route may supplement this pathway. All membrane-localized enzymes are coloured dark green in the image. First, dihydroxyacetone phosphate (or glycerone phosphate) from glycolysis is used by the cytosolic enzyme glycerol-3-phosphate dehydrogenase [NAD(+)] to synthesize sn-glycerol 3-phosphate. Second, the mitochondrial outer membrane enzyme glycerol-3-phosphate acyltransferase esterifies an acyl-group to the sn-1 position of sn-glycerol 3-phosphate to form 1-acyl-sn-glycerol 3-phosphate (lysophosphatidic acid or LPA). Third, the enzyme 1-acyl-sn-glycerol-3-phosphate acyltransferase converts LPA into phosphatidic acid (PA or 1,2-diacyl-sn-glycerol 3-phosphate) by esterifying an acyl-group to the sn-2 position of the glycerol backbone. PA is then transferred to the inner mitochondrial membrane to continue cardiolipin synthesis. Fourth, magnesium-dependent phosphatidate cytidylyltransferase catalyzes the conversion of PA into CDP-diacylglycerol. Fifth, CDP-diacylglycerol--glycerol-3-phosphate 3-phosphatidyltransferase synthesizes phosphatidylglycerophosphate (PGP). Sixth, phosphatidylglycerophosphatase and protein-tyrosine phosphatase dephosphorylates PGP to form phosphatidylglycerol (PG). Last, cardiolipin synthase catalyzes the synthesis of cardiolipin by transferring a phosphatidyl group from a second CDP-diacylglycerol to PG. It requires a divalent metal cation cofactor.

References:
PMID 3027100, PMID 3755721, PMID 3015943, PMID 1721057, PMID 16682971, PMID 16141072